guanosine nucleotides degradation II in an organism or community that the file does not name
Subsystem of Andres (Talon-Jost/SynCom), a genome-scale metabolic model of an organism or community that the file does not name. It holds 28 reactions and 3 genes.

1. Adenosine 5'-monophosphate phosphohydrolase, EC 3.1.3.5
   H2O + AMP => Phosphate + Adenosine  (cytosol)
   Genes: gnl_DSMZ_unitig_0_quiver_consensus_1357004_1357747

2. Adenosine ribohydrolase, EC 3.2.2.1
   H2O + Adenosine => Adenine + D-Ribose  (cytosol)
   Genes: gnl_DSMZ_unitig_0_quiver_consensus_2249114_2250040

3. Xanthosine ribohydrolase, EC 3.2.2.1
   H2O + Xanthosine <=> D-Ribose + XAN  (cytosol)
   Genes: gnl_DSMZ_unitig_0_quiver_consensus_2249114_2250040

4. N-D-ribosylpurine ribohydrolase, EC 3.2.2.1
   H2O + Nebularine <=> D-Ribose + Purine  (cytosol)
   Genes: gnl_DSMZ_unitig_0_quiver_consensus_2249114_2250040

5. N-D-ribosylpurine ribohydrolase, EC 3.2.2.1
   H2O + Nebularine <=> Purine + beta-D-Ribofuranose  (cytosol)
   Genes: gnl_DSMZ_unitig_0_quiver_consensus_2249114_2250040

6. Adenosine ribohydrolase, EC 3.2.2.1
   H2O + Adenosine <=> Adenine + beta-D-Ribofuranose  (cytosol)
   Genes: gnl_DSMZ_unitig_0_quiver_consensus_2249114_2250040

7. Guanosine ribohydrolase, EC 3.2.2.1
   H2O + Guanosine <=> Guanine + beta-D-Ribofuranose  (cytosol)
   Genes: gnl_DSMZ_unitig_0_quiver_consensus_2249114_2250040

8. Guanine aminohydrolase, EC 3.5.4.3
   H2O + H+ + Guanine => NH3 + XAN  (cytosol)
   Genes: gnl_DSMZ_unitig_0_quiver_consensus_2059684_2058377

9. Xanthosine ribohydrolase, EC 3.2.2.1
   H2O + Xanthosine <=> XAN + beta-D-Ribofuranose  (cytosol)
   Genes: gnl_DSMZ_unitig_0_quiver_consensus_2249114_2250040

10. Inosine ribohydrolase, EC 3.2.2.1
   H2O + Inosine <=> HYXN + beta-D-Ribofuranose  (cytosol)
   Genes: gnl_DSMZ_unitig_0_quiver_consensus_2249114_2250040

11. Cytidine-5'-monophosphate phosphohydrolase, EC 3.1.3.5
   H2O + CMP => Phosphate + Cytidine  (cytosol)
   Genes: gnl_DSMZ_unitig_0_quiver_consensus_1357004_1357747

12. Uridine 5'-monophosphate phosphohydrolase, EC 3.1.3.5
   H2O + UMP => Phosphate + Uridine  (cytosol)
   Genes: gnl_DSMZ_unitig_0_quiver_consensus_1357004_1357747

13. Inosine 5'-monophosphate phosphohydrolase, EC 3.1.3.5
   H2O + IMP => Phosphate + Inosine  (cytosol)
   Genes: gnl_DSMZ_unitig_0_quiver_consensus_1357004_1357747

14. Inosine ribohydrolase, EC 3.2.2.1
   H2O + Inosine => D-Ribose + HYXN  (cytosol)
   Genes: gnl_DSMZ_unitig_0_quiver_consensus_2249114_2250040

15. Guanosine 5'-monophosphate phosphohydrolase, EC 3.1.3.5
   H2O + GMP => Phosphate + Guanosine  (cytosol)
   Genes: gnl_DSMZ_unitig_0_quiver_consensus_1357004_1357747

16. Guanosine ribohydrolase, EC 3.2.2.1
   H2O + Guanosine => D-Ribose + Guanine  (cytosol)
   Genes: gnl_DSMZ_unitig_0_quiver_consensus_2249114_2250040

17. Thymidylate 5'-phosphohydrolase, EC 3.1.3.5
   H2O + dTMP => Phosphate + Thymidine  (cytosol)
   Genes: gnl_DSMZ_unitig_0_quiver_consensus_1357004_1357747

18. 2'-Deoxycytidine 5'-monophosphate phosphohydrolase, EC 3.1.3.5
   H2O + dCMP => Phosphate + Deoxycytidine  (cytosol)
   Genes: gnl_DSMZ_unitig_0_quiver_consensus_1357004_1357747

19. 2'-Deoxyguanosine 5'-monophosphate phosphohydrolase, EC 3.1.3.5
   H2O + dGMP => Phosphate + Deoxyguanosine  (cytosol)
   Genes: gnl_DSMZ_unitig_0_quiver_consensus_1357004_1357747

20. 2'-Deoxyadenosine 5'-monophosphate phosphohydrolase, EC 3.1.3.5
   H2O + dAMP => Phosphate + Deoxyadenosine  (cytosol)
   Genes: gnl_DSMZ_unitig_0_quiver_consensus_1357004_1357747

21. 2'-Deoxyuridine 5'-monophosphate phosphohydrolase, EC 3.1.3.5
   H2O + dUMP => Phosphate + Deoxyuridine  (cytosol)
   Genes: gnl_DSMZ_unitig_0_quiver_consensus_1357004_1357747

22. Nicotinamide ribonucleotide phosphohydrolase, EC 3.1.3.5
   H2O + Nicotinamide ribonucleotide => Phosphate + N-Ribosylnicotinamide  (cytosol)
   Genes: gnl_DSMZ_unitig_0_quiver_consensus_1357004_1357747

23. N-Ribosylnicotinamide ribohydrolase, EC 3.2.2.1
   H2O + N-Ribosylnicotinamide => H+ + D-Ribose + Nicotinamide  (cytosol)
   Genes: gnl_DSMZ_unitig_0_quiver_consensus_2249114_2250040

24. N-ribosylnicotinamide ribohydrolase, EC 3.2.2.1
   H2O + N-Ribosylnicotinamide => H+ + Nicotinamide + beta-D-Ribofuranose  (cytosol)
   Genes: gnl_DSMZ_unitig_0_quiver_consensus_2249114_2250040

25. Xanthosine 5'-phosphate phosphohydrolase, EC 3.1.3.5
   H2O + XMP => Phosphate + Xanthosine  (cytosol)
   Genes: gnl_DSMZ_unitig_0_quiver_consensus_1357004_1357747

26. Nicotinate D-ribonucleotide phosphohydrolase, EC 3.1.3.5
   H2O + Nicotinate ribonucleotide => Phosphate + Nicotinate D-ribonucleoside  (cytosol)
   Genes: gnl_DSMZ_unitig_0_quiver_consensus_1357004_1357747

27. 5'-ribonucleotide phosphohydrolase, EC 3.1.3.5
   H2O + 5'-Ribonucleotide => Phosphate + H+ + Ribonucleoside  (cytosol)
   Genes: gnl_DSMZ_unitig_0_quiver_consensus_1357004_1357747

28. 5'-nucleotidase (dIMP), EC 3.1.3.5
   H2O + dIMP => Phosphate + Deoxyinosine  (cytosol)
   Genes: gnl_DSMZ_unitig_0_quiver_consensus_1357004_1357747

Genes: gnl_DSMZ_unitig_0_quiver_consensus_1357004_1357747, gnl_DSMZ_unitig_0_quiver_consensus_2249114_2250040, gnl_DSMZ_unitig_0_quiver_consensus_2059684_2058377